1496.5990.PATRIC.KEGGprot.bhi (csbl/cdifficile_diet_interactions): Cyanoamino acid metabolism
Organism: an organism or community that the file does not name
5 reactions and 4 genes.
The model file names no subsystems; reactions are grouped by the subsystem or pathway that their identifiers have in BiGG, VMH, KEGG or MetaCyc, so a group may be only a fragment of its pathway.
Gene identifiers with a prefix, such as lrs:PX52LOC_04805, appear to be sequence matches in KEGG and can belong to other species.

- alpha-Aminopropiononitrile + 2 H2O + H+ ⇌ D-Alanine + NH3 in the cytosol. alpha-Aminopropiononitrile aminohydrolase (EC 3.5.5.1), encoded by lrs:PX52LOC_04805 or cdf:CD630_28420.
- 4-Amino-4-cyanobutanoic acid + 2 H2O ⇌ D-Glutamate + NH3 in the cytosol. gamma-Amino-gamma-cyanobutanoate aminohydrolase (EC 3.5.5.1), encoded by lrs:PX52LOC_04805 or cdf:CD630_28420.
- H2O + (R)-Prunasin ⇌ Mandelonitrile + ALPHA-D-GLUCOSE in the cytosol. (R)-Prunasin beta-D-glucohydrolase (EC 3.2.1.118), encoded by now:GBF35_11770.
- (R)-Prunasin + ALPHA-D-GLUCOSE ⇌ (R)-Amygdalin + H2O in the cytosol. amygdalin beta-glucosidase (EC 3.2.1.117), encoded by now:GBF35_11770.
- L-3-Cyanoalanine + L-Glutamate ⇌ gamma-Glutamyl-beta-cyanoalanine + H2O in the cytosol. (5-Glutamyl)-peptide:amino-acid 5-glutamyltransferase (EC 2.3.2.2), encoded by cdf:CD630_15340.